SRR9220600.asm1 (Gibbons-Lab/2021_microbiome_course_data): Glycerolipid metabolism
Organism: an organism or community that the file does not name
4 reactions and 13 genes.
The model file names no subsystems; reactions are grouped by the subsystem or pathway that their identifiers have in BiGG, VMH, KEGG or MetaCyc, so a group may be only a fragment of its pathway.

- D-Glyceraldehyde + H+ + NADPH ⇌ Glycerol + NADP+ in the cytosol. Alcohol dehydrogenase  glycerol  NADP (EC 1.1.1.2, 1.1.1.21, 1.1.1.372, 1.1.1.72), encoded by k141_110_22 or k141_41_58 or k141_65_20 or k141_90_150 or k141_90_67.
- Glycerol → 3-Hydroxypropanal + H2O in the cytosol. Glycerol dehydratase (EC 4.2.1.30), encoded by k141_68_215 and k141_68_216 and k141_68_217.
- ATP + Dihydroxyacetone → ADP + Dihydroxyacetone phosphate + H+ in the cytosol. Dihydroxyacetone kinase (EC 2.7.1.29), encoded by k141_29_18 or k141_59_313.
- D-Glyceraldehyde + H2O + NAD+ → (R)-Glycerate + 2 H+ + NADH in the cytosol. D-Glyceraldehyde dehydrogenase (EC 1.2.1.3), encoded by k141_110_210 or k141_41_57 or k141_59_42.

Genes: k141_110_22, k141_41_58, k141_65_20, k141_90_150, k141_90_67, k141_29_18, k141_59_313, k141_110_210, k141_41_57, k141_59_42, k141_68_215, k141_68_216, k141_68_217